Transport, periplasmatic in Helicobacter pylori Hp P 4d
Subsystem of AGORA2 Helicobacter pylori Hp P 4d, a genome-scale metabolic model of Helicobacter pylori Hp P 4d, version 2.01. It holds 214 reactions.
Reactions are grouped by the subsystem they have in other AGORA2 strains.

1. 7-Aminoclonazepam diffusion extracellular to periplasm
   7-Aminoclonazepam [extracellular] ⇌ 7-Aminoclonazepam [periplasm]

2. 7-Aminoclonazepam transport, reversible, hypothetical reaction, periplasmatic
   7-Aminoclonazepam [periplasm] ⇌ 7-Aminoclonazepam [cytoplasm]

3. acetoacetate diffusion extracellular to periplasm
   Acetoacetate [extracellular] ⇌ Acetoacetate [periplasm]

4. Acetoacetate Transport via Proton Symport, periplasmatic
   Acetoacetate [periplasm] + H+ [periplasm] ⇌ Acetoacetate [cytoplasm] + H+ [cytoplasm]

5. acetate diffusion extracellular to periplasm
   Acetate [extracellular] ⇌ Acetate [periplasm]

6. acetate transporter, periplasmatic
   Acetate [periplasm] ⇌ Acetate [cytoplasm]

7. Adenine diffusion extracellular to periplasm
   Adenine [extracellular] ⇌ Adenine [periplasm]

8. Adenosylcobalamin diffusion extracellular to periplasm
   Adenosylcobalamin [extracellular] ⇌ Adenosylcobalamin [periplasm]

9. Adenosylcobalamin transport via ABC system, periplasmatic
   Adenosylcobalamin [periplasm] + ATP [cytoplasm] + H2O [cytoplasm] → Adenosylcobalamin [cytoplasm] + ADP [cytoplasm] + H+ [cytoplasm] + phosphate [cytoplasm]

10. 2-Oxoglutarate diffusion extracellular to periplasm
   2-Oxoglutarate [extracellular] ⇌ 2-Oxoglutarate [periplasm]

11. 2-oxoglutarate reversible transport via symport, periplasmatic
   2-Oxoglutarate [periplasm] + H+ [periplasm] ⇌ 2-Oxoglutarate [cytoplasm] + H+ [cytoplasm]

12. L-alanyl-L-aspartate diffusion extracellular to periplasm
   L-alanyl-L-aspartate [extracellular] ⇌ L-alanyl-L-aspartate [periplasm]

13. L-alanyl-L-aspartate transport via ABC system, periplasmatic
   L-alanyl-L-aspartate [periplasm] + ATP [cytoplasm] + H2O [cytoplasm] → ADP [cytoplasm] + L-alanyl-L-aspartate [cytoplasm] + H+ [cytoplasm] + phosphate [cytoplasm]

14. L-alanyl-L-glutamine diffusion extracellular to periplasm
   L-alanyl-L-glutamine [extracellular] ⇌ L-alanyl-L-glutamine [periplasm]

15. L-alanyl-L-glutamine transport via ABC system, periplasmatic
   L-alanyl-L-glutamine [periplasm] + ATP [cytoplasm] + H2O [cytoplasm] → ADP [cytoplasm] + L-alanyl-L-glutamine [cytoplasm] + H+ [cytoplasm] + phosphate [cytoplasm]

16. L-alanyl-L-glutamate diffusion extracellular to periplasm
   L-alanyl-L-glutamate [extracellular] ⇌ L-alanyl-L-glutamate [periplasm]

17. L-alanyl-L-glutamate transport via ABC system, periplasmatic
   L-alanyl-L-glutamate [periplasm] + ATP [cytoplasm] + H2O [cytoplasm] → ADP [cytoplasm] + L-alanyl-L-glutamate [cytoplasm] + H+ [cytoplasm] + phosphate [cytoplasm]

18. L-alanylglycine diffusion extracellular to periplasm
   L-alanylglycine [extracellular] ⇌ L-alanylglycine [periplasm]

19. L-alanylglycine transport via ABC system, periplasmatic
   L-alanylglycine [periplasm] + ATP [cytoplasm] + H2O [cytoplasm] → ADP [cytoplasm] + L-alanylglycine [cytoplasm] + H+ [cytoplasm] + phosphate [cytoplasm]

20. L-alanyl-L-histidine diffusion extracellular to periplasm
   L-alanyl-L-histidine [extracellular] ⇌ L-alanyl-L-histidine [periplasm]

21. L-alanyl-L-histidine transport via ABC system, periplasmatic
   L-alanyl-L-histidine [periplasm] + ATP [cytoplasm] + H2O [cytoplasm] → ADP [cytoplasm] + L-alanyl-L-histidine [cytoplasm] + H+ [cytoplasm] + phosphate [cytoplasm]

22. L-alanyl-L-leucine diffusion extracellular to periplasm
   L-alanyl-L-leucine [extracellular] ⇌ L-alanyl-L-leucine [periplasm]

23. L-alanyl-L-leucine transport via ABC system, periplasmatic
   L-alanyl-L-leucine [periplasm] + ATP [cytoplasm] + H2O [cytoplasm] → ADP [cytoplasm] + L-alanyl-L-leucine [cytoplasm] + H+ [cytoplasm] + phosphate [cytoplasm]

24. L-alanyl-L-threonine diffusion extracellular to periplasm
   L-alanyl-L-threonine [extracellular] ⇌ L-alanyl-L-threonine [periplasm]

25. L-alanyl-L-threonine transport via ABC system, periplasmatic
   L-alanyl-L-threonine [periplasm] + ATP [cytoplasm] + H2O [cytoplasm] → ADP [cytoplasm] + L-alanyl-L-threonine [cytoplasm] + H+ [cytoplasm] + phosphate [cytoplasm]

26. L-alanine diffusion extracellular to periplasm
   L-alanine [extracellular] ⇌ L-alanine [periplasm]

27. L-Alanine Reversible Transport via Proton Symport, periplasmatic
   L-alanine [periplasm] + H+ [periplasm] ⇌ L-alanine [cytoplasm] + H+ [cytoplasm]

28. 7-Amino Nitrozepam diffusion extracellular to periplasm
   7-Amino Nitrozepam [extracellular] ⇌ 7-Amino Nitrozepam [periplasm]

29. 7-Amino Nitrozepam transport, reversible, hypothetical reaction, periplasmatic
   7-Amino Nitrozepam [periplasm] ⇌ 7-Amino Nitrozepam [cytoplasm]

30. L-arginine diffusion extracellular to periplasm
   L-arginine [extracellular] ⇌ L-arginine [periplasm]

31. L arginine transport in via proton symport, periplasmatic
   L-arginine [periplasm] + H+ [periplasm] → L-arginine [cytoplasm] + H+ [cytoplasm]

32. L-asparagine diffusion extracellular to periplasm
   L-asparagine [extracellular] ⇌ L-asparagine [periplasm]

33. L-asparagine reversible transport via proton symport, periplasmatic
   L-asparagine [periplasm] + H+ [periplasm] ⇌ L-asparagine [cytoplasm] + H+ [cytoplasm]

34. L-aspartate diffusion extracellular to periplasm
   L-aspartate [extracellular] ⇌ L-aspartate [periplasm]

35. L-aspartate reversible transport via proton symport, periplasmatic
   L-aspartate [periplasm] + H+ [periplasm] ⇌ L-aspartate [cytoplasm] + H+ [cytoplasm]

36. Biotin diffusion extracellular to periplasm
   Biotin [extracellular] ⇌ Biotin [periplasm]

37. butyrate diffusion extracellular to periplasm
   Butyrate [extracellular] ⇌ Butyrate [periplasm]

38. Butyrate Transport via Proton Symport, Reversible, periplasmatic
   Butyrate [periplasm] + H+ [periplasm] ⇌ Butyrate [cytoplasm] + H+ [cytoplasm]

39. Benzamide transport via proton symport, periplasm
   Benzamide [periplasm] + H+ [periplasm] ⇌ Benzamide [cytoplasm] + H+ [cytoplasm]

40. beta-glucuronidase reaction product export Benzoate, periplasmatic
   benzoate [cytoplasm] → benzoate [periplasm]

41. benzoate diffusion extracellular to periplasm
   benzoate [extracellular] ⇌ benzoate [periplasm]

42. chenodeoxycholate diffusion extracellular to periplasm
   chenodeoxycholate [extracellular] ⇌ chenodeoxycholate [periplasm]

43. calcium(2+) diffusion extracellular to periplasm, EC 3.6.3.8
   calcium(2+) [extracellular] ⇌ calcium(2+) [periplasm]

44. Calcium transport via proton antiport, irreversible, periplasmatic
   calcium(2+) [periplasm] + H+ [cytoplasm] → calcium(2+) [cytoplasm] + H+ [periplasm]

45. L-cysteinylglycine diffusion extracellular to periplasm
   L-cysteinylglycine [extracellular] ⇌ L-cysteinylglycine [periplasm]

46. L-cysteinylglycine transport via ABC system, periplasmatic
   ATP [cytoplasm] + L-cysteinylglycine [periplasm] + H2O [cytoplasm] → ADP [cytoplasm] + L-cysteinylglycine [cytoplasm] + H+ [cytoplasm] + phosphate [cytoplasm]

47. Chloramphenicol diffusion extracellular to periplasm
   Chloramphenicol [extracellular] ⇌ Chloramphenicol [periplasm]

48. Chloramphenicol transport, reversible, hypothetical reaction, periplasmatic
   Chloramphenicol [periplasm] ⇌ Chloramphenicol [cytoplasm]

49. Cholate diffusion extracellular to periplasm
   Cholate [extracellular] ⇌ Cholate [periplasm]

50. Chloride diffusion extracellular to periplasm
   Chloride [extracellular] ⇌ Chloride [periplasm]

51. Major Facilitator(MFS) TCDB:2.A.1.14.6, periplasmatic
   Chloride [periplasm] ⇌ Chloride [cytoplasm]

52. carbon dioxide diffusion extracellular to periplasm
   CO2 [extracellular] ⇌ CO2 [periplasm]

53. CO2 Transporter via Diffusion, periplasmatic
   CO2 [periplasm] ⇌ CO2 [cytoplasm]

54. Co2+ diffusion extracellular to periplasm
   Co2+ [extracellular] ⇌ Co2+ [periplasm]

55. cobalt transport in/out via permease (no H+), periplasmatic
   Co2+ [cytoplasm] ⇌ Co2+ [periplasm]

56. Cu2+ diffusion extracellular to periplasm
   Cu2+ [extracellular] ⇌ Cu2+ [periplasm]

57. Copper transport via ABC system, periplasmatic
   ATP [cytoplasm] + Cu2+ [periplasm] + H2O [cytoplasm] → ADP [cytoplasm] + Cu2+ [cytoplasm] + H+ [cytoplasm] + phosphate [cytoplasm]

58. Copper export via ATPase, periplasmatic
   ATP [cytoplasm] + Cu2+ [cytoplasm] + H2O [cytoplasm] → ADP [cytoplasm] + Cu2+ [periplasm] + H+ [cytoplasm] + phosphate [cytoplasm]

59. L-cysteine diffusion extracellular to periplasm
   L-cysteine [extracellular] ⇌ L-cysteine [periplasm]

60. L-cysteine reversible transport via proton symport, periplasmatic
   L-cysteine [periplasm] + H+ [periplasm] ⇌ L-cysteine [cytoplasm] + H+ [cytoplasm]

61. Clonazepam diffusion extracellular to periplasm
   Clonazepam [extracellular] ⇌ Clonazepam [periplasm]

62. Clonazepam transport, reversible, hypothetical reaction, periplasmatic
   Clonazepam [periplasm] ⇌ Clonazepam [cytoplasm]

63. deoxycholic acid diffusion extracellular to periplasm
   deoxycholic acid [extracellular] ⇌ deoxycholic acid [periplasm]

64. laurate diffusion extracellular to periplasm
   laurate [extracellular] ⇌ laurate [periplasm]

65. Fatty acid (dodecanoate) transport via facilitated irreversible diffusion, periplasmatic
   laurate [periplasm] ⇌ laurate [cytoplasm]

66. glycochenodeoxycholate diffusion extracellular to periplasm
   glycochenodeoxycholate [extracellular] ⇌ glycochenodeoxycholate [periplasm]

67. Fe2+ diffusion extracellular to periplasm
   Fe2+ [extracellular] ⇌ Fe2+ [periplasm]

68. iron (II) transport via ABC system, periplasmatic
   ATP [cytoplasm] + Fe2+ [periplasm] + H2O [cytoplasm] → ADP [cytoplasm] + Fe2+ [cytoplasm] + H+ [cytoplasm] + phosphate [cytoplasm]

69. Fe3+ diffusion extracellular to periplasm
   Fe3+ [extracellular] ⇌ Fe3+ [periplasm]

70. iron (III) transport via ABC system, periplasmatic, EC 3.6.3.30
   ATP [cytoplasm] + Fe3+ [periplasm] + H2O [cytoplasm] → ADP [cytoplasm] + Fe3+ [cytoplasm] + H+ [cytoplasm] + phosphate [cytoplasm]

71. Folate diffusion extracellular to periplasm
   Folate [extracellular] ⇌ Folate [periplasm]

72. FOLt, periplasmatic
   Folate [periplasm] + H+ [periplasm] ⇌ Folate [cytoplasm] + H+ [cytoplasm]

73. Fumarate diffusion extracellular to periplasm
   Fumarate [extracellular] ⇌ Fumarate [periplasm]

74. fumarate reversible transport via symport, periplasmatic
   Fumarate [periplasm] + H+ [periplasm] ⇌ Fumarate [cytoplasm] + H+ [cytoplasm]

75. D-Galactose diffusion extracellular to periplasm
   D-Galactose [extracellular] ⇌ D-Galactose [periplasm]

76. D-Galactose Transport via Proton Symport, periplasmatic
   D-Galactose [periplasm] + 2 H+ [periplasm] ⇌ D-Galactose [cytoplasm] + 2 H+ [cytoplasm]

77. Glycocholate diffusion extracellular to periplasm
   glycocholate [extracellular] ⇌ glycocholate [periplasm]

78. D-gluconate diffusion extracellular to periplasm
   D-gluconate [extracellular] ⇌ D-gluconate [periplasm]

79. D-gluconate transport via proton symport, reversible, periplasmatic
   D-gluconate [periplasm] + H+ [periplasm] ⇌ D-gluconate [cytoplasm] + H+ [cytoplasm]

80. D-glucose diffusion extracellular to periplasm
   D-glucose [extracellular] ⇌ D-glucose [periplasm]

81. D-glucose transport in via proton symport, periplasmatic
   D-glucose [periplasm] + H+ [periplasm] → D-glucose [cytoplasm] + H+ [cytoplasm]

82. L-glutamine diffusion extracellular to periplasm
   L-glutamine [extracellular] ⇌ L-glutamine [periplasm]

83. L-glutamine transport via ABC system, periplasmatic, EC 3.6.3.21
   ATP [cytoplasm] + L-glutamine [periplasm] + H2O [cytoplasm] → ADP [cytoplasm] + L-glutamine [cytoplasm] + H+ [cytoplasm] + phosphate [cytoplasm]

84. L-glutamate diffusion extracellular to periplasm
   L-glutamate [extracellular] ⇌ L-glutamate [periplasm]

85. Na+/glutamate symport (reversible), periplasmatic
   L-glutamate [periplasm] + Sodium [periplasm] ⇌ L-glutamate [cytoplasm] + Sodium [cytoplasm]

86. Glycyl-L-asparagine diffusion extracellular to periplasm
   Glycyl-L-asparagine [extracellular] ⇌ Glycyl-L-asparagine [periplasm]

87. Glycyl-L-asparagine transport via ABC system, periplasmatic
   ATP [cytoplasm] + Glycyl-L-asparagine [periplasm] + H2O [cytoplasm] → ADP [cytoplasm] + Glycyl-L-asparagine [cytoplasm] + H+ [cytoplasm] + phosphate [cytoplasm]

88. Glycyl-L-aspartate diffusion extracellular to periplasm
   Glycyl-L-aspartate [extracellular] ⇌ Glycyl-L-aspartate [periplasm]

89. Glycyl-L-aspartate transport via ABC system, periplasmatic
   ATP [cytoplasm] + Glycyl-L-aspartate [periplasm] + H2O [cytoplasm] → ADP [cytoplasm] + Glycyl-L-aspartate [cytoplasm] + H+ [cytoplasm] + phosphate [cytoplasm]

90. glycine betaine diffusion extracellular to periplasm
   glycine betaine [extracellular] ⇌ glycine betaine [periplasm]

91. Glycine betaine transport via ABC system, periplasmatic
   ATP [cytoplasm] + glycine betaine [periplasm] + H2O [cytoplasm] → ADP [cytoplasm] + glycine betaine [cytoplasm] + H+ [cytoplasm] + phosphate [cytoplasm]

92. Gly-Cys diffusion extracellular to periplasm
   Gly-Cys [extracellular] ⇌ Gly-Cys [periplasm]

93. Gly-Cys ABC transporter, periplasmatic
   ATP [cytoplasm] + Gly-Cys [periplasm] + H2O [cytoplasm] → ADP [cytoplasm] + Gly-Cys [cytoplasm] + H+ [cytoplasm] + phosphate [cytoplasm]

94. Glycyl-L-glutamine diffusion extracellular to periplasm
   Glycyl-L-glutamine [extracellular] ⇌ Glycyl-L-glutamine [periplasm]

95. Glycyl-L-glutamine transport via ABC system, periplasmatic
   ATP [cytoplasm] + Glycyl-L-glutamine [periplasm] + H2O [cytoplasm] → ADP [cytoplasm] + Glycyl-L-glutamine [cytoplasm] + H+ [cytoplasm] + phosphate [cytoplasm]

96. Glycyl-L-glutamate diffusion extracellular to periplasm
   Glycyl-L-glutamate [extracellular] ⇌ Glycyl-L-glutamate [periplasm]

97. Glycyl-L-glutamate transport via ABC system, periplasmatic
   ATP [cytoplasm] + Glycyl-L-glutamate [periplasm] + H2O [cytoplasm] → ADP [cytoplasm] + Glycyl-L-glutamate [cytoplasm] + H+ [cytoplasm] + phosphate [cytoplasm]

98. Glycylleucine diffusion extracellular to periplasm
   Glycylleucine [extracellular] ⇌ Glycylleucine [periplasm]

99. Transport of Glycylleucine by the Apical Pept1 Amino Acid Transporters, periplasmatic
   Glycylleucine [periplasm] + H+ [periplasm] → Glycylleucine [cytoplasm] + H+ [cytoplasm]

100. Glycyl-L-methionine diffusion extracellular to periplasm
   Glycyl-L-methionine [extracellular] ⇌ Glycyl-L-methionine [periplasm]

101. Glycyl-L-methionine transport via ABC system, periplasmatic
   ATP [cytoplasm] + Glycyl-L-methionine [periplasm] + H2O [cytoplasm] → ADP [cytoplasm] + Glycyl-L-methionine [cytoplasm] + H+ [cytoplasm] + phosphate [cytoplasm]

102. Glycylphenylalanine diffusion extracellular to periplasm
   Glycylphenylalanine [extracellular] ⇌ Glycylphenylalanine [periplasm]

103. Glycyl-L-phenylalanine transport via ABC system, periplasmatic
   ATP [cytoplasm] + Glycylphenylalanine [periplasm] + H2O [cytoplasm] → ADP [cytoplasm] + Glycylphenylalanine [cytoplasm] + H+ [cytoplasm] + phosphate [cytoplasm]

104. Glycylproline diffusion extracellular to periplasm
   Glycylproline [extracellular] ⇌ Glycylproline [periplasm]

105. Glycyl-L-proline transport via ABC system, periplasmatic
   ATP [cytoplasm] + Glycylproline [periplasm] + H2O [cytoplasm] → ADP [cytoplasm] + Glycylproline [cytoplasm] + H+ [cytoplasm] + phosphate [cytoplasm]

106. Glycyl-L-tyrosine diffusion extracellular to periplasm
   Glycyl-L-tyrosine [extracellular] ⇌ Glycyl-L-tyrosine [periplasm]

107. Glycyl-L-tyrosine transport via ABC system, periplasmatic
   ATP [cytoplasm] + Glycyl-L-tyrosine [periplasm] + H2O [cytoplasm] → ADP [cytoplasm] + Glycyl-L-tyrosine [cytoplasm] + H+ [cytoplasm] + phosphate [cytoplasm]

108. Glycine diffusion extracellular to periplasm
   Glycine [extracellular] ⇌ Glycine [periplasm]

109. Water diffusion extracellular to periplasm
   H2O [extracellular] ⇌ H2O [periplasm]

110. H2O Transport via Diffusion, periplasmatic
   H2O [periplasm] ⇌ H2O [cytoplasm]

111. Hydrogen sulfide diffusion extracellular to periplasm
   Hydrogen sulfide [extracellular] ⇌ Hydrogen sulfide [periplasm]

112. h2s transport (diffusion), periplasmatic
   Hydrogen sulfide [periplasm] ⇌ Hydrogen sulfide [cytoplasm]

113. L-histidine diffusion extracellular to periplasm
   L-histidine [extracellular] ⇌ L-histidine [periplasm]

114. L-histidine reversible transport via proton symport, periplasmatic
   H+ [periplasm] + L-histidine [periplasm] ⇌ H+ [cytoplasm] + L-histidine [cytoplasm]

115. Hypoxanthine diffusion extracellular to periplasm
   Hypoxanthine [extracellular] ⇌ Hypoxanthine [periplasm]

116. Hypoxanthine Transport, periplasmatic
   Hypoxanthine [periplasm] ⇌ Hypoxanthine [cytoplasm]

117. proton diffusion extracellular to periplasm
   H+ [extracellular] ⇌ H+ [periplasm]

118. L-isoleucine diffusion extracellular to periplasm
   L-isoleucine [extracellular] ⇌ L-isoleucine [periplasm]

119. L-isoleucine reversible transport via proton symport, periplasmatic
   H+ [periplasm] + L-isoleucine [periplasm] ⇌ H+ [cytoplasm] + L-isoleucine [cytoplasm]

120. potassium diffusion extracellular to periplasm
   potassium [extracellular] ⇌ potassium [periplasm]

121. potassium transport via uniport reversible (facilitated diffusion), periplasmatic
   potassium [periplasm] ⇌ potassium [cytoplasm]

122. ZN2t4, periplasmatic
   H+ [periplasm] + potassium [periplasm] + Zinc [cytoplasm] ⇌ H+ [cytoplasm] + potassium [cytoplasm] + Zinc [periplasm]

123. Zinc diffusion extracellular to periplasm
   Zinc [extracellular] ⇌ Zinc [periplasm]

124. L-lactate diffusion extracellular to periplasm
   L-lactate [extracellular] ⇌ L-lactate [periplasm]

125. L-Lactate Reversible Transport via Proton Symport, periplasmatic
   H+ [periplasm] + L-lactate [periplasm] ⇌ H+ [cytoplasm] + L-lactate [cytoplasm]

126. L-leucine diffusion extracellular to periplasm
   L-leucine [extracellular] ⇌ L-leucine [periplasm]

127. L-leucine reversible transport via proton symport, periplasmatic
   H+ [periplasm] + L-leucine [periplasm] ⇌ H+ [cytoplasm] + L-leucine [cytoplasm]

128. L-lysine diffusion extracellular to periplasm
   L-lysine [extracellular] ⇌ L-lysine [periplasm]

129. L-lysine transport out via proton antiport reversible, periplasmatic
   H+ [periplasm] + L-lysine [cytoplasm] ⇌ H+ [cytoplasm] + L-lysine [periplasm]

130. Glycodeoxycholic Acid diffusion extracellular to periplasm
   Glycodeoxycholic Acid [extracellular] ⇌ Glycodeoxycholic Acid [periplasm]

131. (S)-malate(2-) diffusion extracellular to periplasm
   L-malate [extracellular] ⇌ L-malate [periplasm]

132. na1[c]/malate symporter, periplasmatic
   L-malate [periplasm] + Sodium [periplasm] ⇌ L-malate [cytoplasm] + Sodium [cytoplasm]

133. L-malate reversible transport via proton symport, periplasmatic
   H+ [periplasm] + L-malate [periplasm] ⇌ H+ [cytoplasm] + L-malate [cytoplasm]

134. L-methionyl-L-alanine diffusion extracellular to periplasm
   L-methionyl-L-alanine [extracellular] ⇌ L-methionyl-L-alanine [periplasm]

135. L-methionyl-L-alanine transport via ABC system, periplasmatic
   ATP [cytoplasm] + H2O [cytoplasm] + L-methionyl-L-alanine [periplasm] → ADP [cytoplasm] + H+ [cytoplasm] + L-methionyl-L-alanine [cytoplasm] + phosphate [cytoplasm]

136. L-methionine-R-sulfoxide diffusion extracellular to periplasm
   L-methionine-R-sulfoxide [extracellular] ⇌ L-methionine-R-sulfoxide [periplasm]

137. L-methionine R-oxide transport via ABC system, periplasmatic
   ATP [cytoplasm] + H2O [cytoplasm] + L-methionine-R-sulfoxide [periplasm] → ADP [cytoplasm] + H+ [cytoplasm] + L-methionine-R-sulfoxide [cytoplasm] + phosphate [cytoplasm]

138. L-Methionine Sulfoxide diffusion extracellular to periplasm
   L-Methionine Sulfoxide [extracellular] ⇌ L-Methionine Sulfoxide [periplasm]

139. L-methionine S-oxide transport via ABC system, periplasmatic
   ATP [cytoplasm] + H2O [cytoplasm] + L-Methionine Sulfoxide [periplasm] → ADP [cytoplasm] + H+ [cytoplasm] + L-Methionine Sulfoxide [cytoplasm] + phosphate [cytoplasm]

140. D-Methionine diffusion extracellular to periplasm
   D-Methionine [extracellular] ⇌ D-Methionine [periplasm]

141. D-methionine transport via ABC system, periplasmatic
   ATP [cytoplasm] + H2O [cytoplasm] + D-Methionine [periplasm] → ADP [cytoplasm] + H+ [cytoplasm] + D-Methionine [cytoplasm] + phosphate [cytoplasm]

142. L-methionine diffusion extracellular to periplasm
   L-methionine [extracellular] ⇌ L-methionine [periplasm]

143. L-methionine transport via ABC system, periplasmatic
   ATP [cytoplasm] + H2O [cytoplasm] + L-methionine [periplasm] → ADP [cytoplasm] + H+ [cytoplasm] + L-methionine [cytoplasm] + phosphate [cytoplasm]

144. magnesium diffusion extracellular to periplasm
   magnesium [extracellular] ⇌ magnesium [periplasm]

145. magnesium transport via ABC system, periplasmatic
   ATP [cytoplasm] + H2O [cytoplasm] + magnesium [periplasm] → ADP [cytoplasm] + H+ [cytoplasm] + magnesium [cytoplasm] + phosphate [cytoplasm]

146. magnesium transport in/out via permease (no H+), periplasmatic
   magnesium [cytoplasm] ⇌ magnesium [periplasm]

147. Menaquinone Secretion/ Uptake (Menaquinone 8), periplasmatic
   Menaquinone 8 [cytoplasm] ⇌ Menaquinone 8 [periplasm]

148. Menaquinone 8 diffusion extracellular to periplasm
   Menaquinone 8 [extracellular] ⇌ Menaquinone 8 [periplasm]

149. Mn2+ diffusion extracellular to periplasm
   Mn2+ [extracellular] ⇌ Mn2+ [periplasm]

150. manganese transport in via proton symport, periplasmatic
   H+ [periplasm] + Mn2+ [periplasm] → H+ [cytoplasm] + Mn2+ [cytoplasm]

151. Sodium diffusion extracellular to periplasm
   Sodium [extracellular] ⇌ Sodium [periplasm]

152. nark, periplasmatic
   Nitrite [cytoplasm] → Nitrite [periplasm]

153. Nitrite diffusion extracellular to periplasm
   Nitrite [extracellular] ⇌ Nitrite [periplasm]

154. sodium transport out via proton antiport, periplasmatic
   H+ [periplasm] + Sodium [cytoplasm] → H+ [cytoplasm] + Sodium [periplasm]

155. Nicotinamide transport by proton symport reversible, periplasmatic
   H+ [cytoplasm] + Nicotinamide [cytoplasm] ⇌ H+ [periplasm] + Nicotinamide [periplasm]

156. Nicotinamide diffusion extracellular to periplasm
   Nicotinamide [extracellular] ⇌ Nicotinamide [periplasm]

157. Nitrosochloramphenicol diffusion extracellular to periplasm
   Nitrosochloramphenicol [extracellular] ⇌ Nitrosochloramphenicol [periplasm]

158. Nitrosochloramphenicol transport, reversible, hypothetical reaction, periplasmatic
   Nitrosochloramphenicol [periplasm] ⇌ Nitrosochloramphenicol [cytoplasm]

159. Transport of Ammonium ion, periplasmatic
   Ammonium [periplasm] ⇌ Ammonium [cytoplasm]

160. Ammonium diffusion extracellular to periplasm
   Ammonium [extracellular] ⇌ Ammonium [periplasm]

161. nickel diffusion extracellular to periplasm
   nickel [extracellular] ⇌ nickel [periplasm]

162. nickel transport via ABC system, periplasmatic
   ATP [cytoplasm] + H2O [cytoplasm] + nickel [periplasm] → ADP [cytoplasm] + H+ [cytoplasm] + nickel [cytoplasm] + phosphate [cytoplasm]

163. Nitrazepam, Benzalin, Neozepam diffusion extracellular to periplasm
   Nitrazepam, Benzalin, Neozepam [extracellular] ⇌ Nitrazepam, Benzalin, Neozepam [periplasm]

164. Nitrazepam transport, reversible, hypothetical reaction, periplasmatic
   Nitrazepam, Benzalin, Neozepam [periplasm] ⇌ Nitrazepam, Benzalin, Neozepam [cytoplasm]

165. O2 transport in via diffusion, periplasmatic
   O2 [periplasm] → O2 [cytoplasm]

166. O2 diffusion extracellular to periplasm
   O2 [extracellular] ⇌ O2 [periplasm]

167. Protoheme diffusion extracellular to periplasm
   Protoheme [extracellular] ⇌ Protoheme [periplasm]

168. Heme transport via ABC system, periplasmatic
   ATP [cytoplasm] + H2O [cytoplasm] + Protoheme [periplasm] → ADP [cytoplasm] + H+ [cytoplasm] + Protoheme [cytoplasm] + phosphate [cytoplasm]

169. L-phenylalanine diffusion extracellular to periplasm
   L-phenylalanine [extracellular] ⇌ L-phenylalanine [periplasm]

170. L-phenylalanine reversible transport via proton symport, periplasmatic
   H+ [periplasm] + L-phenylalanine [periplasm] ⇌ H+ [cytoplasm] + L-phenylalanine [cytoplasm]

171. Pimelate diffusion extracellular to periplasm
   Pimelate [extracellular] ⇌ Pimelate [periplasm]

172. pimelate transport via diffusion, reversible, periplasmatic
   Pimelate [periplasm] ⇌ Pimelate [cytoplasm]

173. Transport of Orthophosphate, periplasmatic
   H+ [periplasm] + phosphate [periplasm] ⇌ H+ [cytoplasm] + phosphate [cytoplasm]

174. hydrogenphosphate diffusion extracellular to periplasm
   phosphate [extracellular] ⇌ phosphate [periplasm]

175. (R)-Pantothenate diffusion extracellular to periplasm
   (R)-Pantothenate [extracellular] ⇌ (R)-Pantothenate [periplasm]

176. Pantothenate sodium symporter, periplasmatic
   Sodium [periplasm] + (R)-Pantothenate [periplasm] → Sodium [cytoplasm] + (R)-Pantothenate [cytoplasm]

177. Diphosphate export via proton symport, periplasmatic
   H+ [cytoplasm] + Diphosphate [cytoplasm] → H+ [periplasm] + Diphosphate [periplasm]

178. Diphosphate diffusion extracellular to periplasm
   Diphosphate [extracellular] ⇌ Diphosphate [periplasm]

179. L-proline diffusion extracellular to periplasm
   L-proline [extracellular] ⇌ L-proline [periplasm]

180. Transport of Proline via Pat4, periplasmatic
   L-proline [periplasm] ⇌ L-proline [cytoplasm]

181. L-proline transport via ABC system, periplasmatic
   ATP [cytoplasm] + H2O [cytoplasm] + L-proline [periplasm] → ADP [cytoplasm] + H+ [cytoplasm] + phosphate [cytoplasm] + L-proline [cytoplasm]

182. L proline transport in via proton symport, periplasmatic
   H+ [periplasm] + L-proline [periplasm] → H+ [cytoplasm] + L-proline [cytoplasm]

183. Na+/Proline-L Symporter, periplasmatic
   Sodium [periplasm] + L-proline [periplasm] → Sodium [cytoplasm] + L-proline [cytoplasm]

184. Putrescine diffusion extracellular to periplasm
   Putrescine [extracellular] ⇌ Putrescine [periplasm]

185. putrescine transport in via proton symport, periplasmatic
   H+ [periplasm] + Putrescine [periplasm] → H+ [cytoplasm] + Putrescine [cytoplasm]

186. Pyridoxine diffusion extracellular to periplasm
   Pyridoxine [extracellular] ⇌ Pyridoxine [periplasm]

187. Pyridoxine transport via ECF transporter, periplasmatic
   ATP [cytoplasm] + H2O [cytoplasm] + Pyridoxine [periplasm] → ADP [cytoplasm] + H+ [cytoplasm] + phosphate [cytoplasm] + Pyridoxine [cytoplasm]

188. pyruvate diffusion extracellular to periplasm
   Pyruvate [extracellular] ⇌ Pyruvate [periplasm]

189. Transport of Pyruvate Reversible via Proton Symport, periplasmatic
   H+ [periplasm] + Pyruvate [periplasm] ⇌ H+ [cytoplasm] + Pyruvate [cytoplasm]

190. Riboflavin diffusion extracellular to periplasm
   Riboflavin [extracellular] ⇌ Riboflavin [periplasm]

191. riboflavin transport in via proton symport reversible, periplasmatic
   H+ [periplasm] + Riboflavin [periplasm] ⇌ H+ [cytoplasm] + Riboflavin [cytoplasm]

192. L-serine diffusion extracellular to periplasm
   L-serine [extracellular] ⇌ L-serine [periplasm]

193. Major Facilitator (Mfs) Tcdb:2.A.18.8.1, periplasmatic
   H+ [periplasm] + L-serine [periplasm] → H+ [cytoplasm] + L-serine [cytoplasm]

194. Major Facilitator (Mfs) Tcdb:2.A.1.44.1, periplasmatic
   L-serine [periplasm] ⇌ L-serine [cytoplasm]

195. sulfate diffusion extracellular to periplasm
   sulfate [extracellular] ⇌ sulfate [periplasm]

196. sulfate transport in via proton symport, periplasmatic
   H+ [periplasm] + sulfate [periplasm] ⇌ H+ [cytoplasm] + sulfate [cytoplasm]

197. Spermidine diffusion extracellular to periplasm
   Spermidine [extracellular] ⇌ Spermidine [periplasm]

198. spermidine transport via ABC system, periplasmatic, EC 3.6.3.31
   ATP [cytoplasm] + H2O [cytoplasm] + Spermidine [periplasm] → ADP [cytoplasm] + H+ [cytoplasm] + phosphate [cytoplasm] + Spermidine [cytoplasm]

199. Succinate diffusion extracellular to periplasm
   Succinate [extracellular] ⇌ Succinate [periplasm]

200. succinate transport via proton symport, periplasmatic
   H+ [periplasm] + Succinate [periplasm] ⇌ H+ [cytoplasm] + Succinate [cytoplasm]

201. Taurine diffusion extracellular to periplasm
   Taurine [extracellular] ⇌ Taurine [periplasm]

202. Taurocholate diffusion extracellular to periplasm
   taurocholate [extracellular] ⇌ taurocholate [periplasm]

203. taurochenodeoxycholate diffusion extracellular to periplasm
   taurochenodeoxycholate [extracellular] ⇌ taurochenodeoxycholate [periplasm]

204. Taurodeoxycholic acid diffusion extracellular to periplasm
   Taurodeoxycholic acid [extracellular] ⇌ Taurodeoxycholic acid [periplasm]

205. Thiamin diffusion extracellular to periplasm
   Thiamin [extracellular] ⇌ Thiamin [periplasm]

206. Thiamine Transport in via Proton Antiport, periplasmatic
   H+ [cytoplasm] + Thiamin [periplasm] ⇌ H+ [periplasm] + Thiamin [cytoplasm]

207. Thymidine diffusion extracellular to periplasm
   Thymidine [extracellular] ⇌ Thymidine [periplasm]

208. Thymidine Transport in via Proton Symport Reversible, periplasmatic
   H+ [periplasm] + Thymidine [periplasm] ⇌ H+ [cytoplasm] + Thymidine [cytoplasm]

209. tetradecanoate (n-C14:0) diffusion extracellular to periplasm
   tetradecanoate (n-C14:0) [extracellular] ⇌ tetradecanoate (n-C14:0) [periplasm]

210. Tetradecanoate transport via proton symport, periplasmatic
   H+ [periplasm] + tetradecanoate (n-C14:0) [periplasm] → H+ [cytoplasm] + tetradecanoate (n-C14:0) [cytoplasm]

211. Urea diffusion extracellular to periplasm
   Urea [extracellular] ⇌ Urea [periplasm]

212. Urea Transport via Facilitate Diffusion, periplasmatic
   Urea [periplasm] ⇌ Urea [cytoplasm]

213. L-valine diffusion extracellular to periplasm
   L-valine [extracellular] ⇌ L-valine [periplasm]

214. L-valine reversible transport via proton symport, periplasmatic
   H+ [periplasm] + L-valine [periplasm] ⇌ H+ [cytoplasm] + L-valine [cytoplasm]